stellatic acid biosynthesis in an organism or community that the file does not name
Subsystem of Oscillatoria-nigro-viridis (paromita98/RECONSTRUCTION-OF-GENOME-SCALE-METABOLIC-MODEL), a genome-scale metabolic model of an organism or community that the file does not name. It holds 3 reactions and 1 gene.

1. Dimethylallyl-diphosphate:isopentenyl-diphosphate, EC 2.5.1.1
   Isopentenyldiphosphate + DMAPP <=> PPi + H+ + Geranyldiphosphate  (cytosol)
   Genes: NC_019729_1_6341967_6342854

2. Geranyl-diphosphate:isopentenyl-diphosphate geranyltrans-transferase, EC 2.5.1.10
   Isopentenyldiphosphate + Geranyldiphosphate => PPi + H+ + Farnesyldiphosphate  (cytosol)

3. trans,trans-Farnesyl-diphosphate:isopentenyl-diphosphate farnesyltranstransferase, EC 2.5.1.29
   Isopentenyldiphosphate + Farnesyldiphosphate => PPi + H+ + Geranylgeranyl diphosphate  (cytosol)